Lactobacillus crustorum strain LMG 23699 (Tjmoutinho/Lactobacillus): D-Glutamine and D-glutamate metabolism
Organism: Companilactobacillus crustorum
3 reactions and 3 genes.
The model file names no subsystems; reactions are grouped by the subsystem or pathway that their identifiers have in BiGG, VMH, KEGG or MetaCyc, so a group may be only a fragment of its pathway.

1. glutamate racemase (rxn00193_c), EC 5.1.1.3
   L-Glutamate <-> D-Glutamate  (cytosol)
   Genes: 392416_._3_._peg_._626 or 392416_._3_._peg_._1036

2. UDP-N-acetylmuramoyl-L-alanine:D-glutamate ligase(ADP-forming) (rxn02008_c), EC 6.3.2.9
   ATP + D-Glutamate + UDP-N-acetylmuramoyl-L-alanine -> ADP + Phosphate + H+ + UDP-N-acetylmuramoyl-L-alanyl-D-glutamate  (cytosol)
   Genes: 392416_._3_._peg_._574

3. UDP-N-acetylmuramate:L-alanine ligase (ADP-forming) (rxn02286_c), EC 6.3.2.8
   ATP + L-Alanine + UDP-MurNAc -> ADP + Phosphate + H+ + UDP-N-acetylmuramoyl-L-alanine  (cytosol)